One subsystem of azospira_genomic (mishakula-group/community_sampling), a genome-scale metabolic model of an organism or community that the file does not name: 10 reactions and 27 genes.
The model file names no subsystems; reactions are grouped by the subsystem or pathway that their identifiers have in BiGG, VMH, KEGG or MetaCyc, so a group may be only a fragment of its pathway.

reaction | equation | compartment | EC | gene rule | PMID
5,10-Methylenetetrahydrofolate:dUMP C-methyltransferase | 5-10-Methylenetetrahydrofolate0 [oryzae_c] + dUMP0 [oryzae_c] + 0.01 oryzae_TMDS_oryzae_c upper bound [fraction_reaction] -> Dihydrofolate0 [oryzae_c] + dTMP0 [oryzae_c] | several | 2.1.1.45 | oryzae_NC_016616_1_1296649_1297440 | -
5,6,7,8-tetrahydrofolate:NAD+ oxidoreductase | NAD0 [oryzae_c] + Tetrahydrofolate0 [oryzae_c] + 0.01 oryzae_DHFR2i_oryzae_c upper bound [fraction_reaction] <-> H+0 [oryzae_c] + NADH0 [oryzae_c] + Dihydrofolate0 [oryzae_c] + 0.01 oryzae_DHFR2i_oryzae_c lower bound [fraction_reaction] | several | 1.5.1.3, 1.5.1.4 | oryzae_NC_016616_1_1011602_1013191 or oryzae_NC_016616_1_1043063_1041465 or oryzae_NC_016616_1_1482893_1484506 or oryzae_NC_016616_1_1565517_1567100 or oryzae_NC_016616_1_1594021_1592408 or oryzae_NC_016616_1_1634315_1632723 or oryzae_NC_016616_1_1991524_1989947 or oryzae_NC_016616_1_2151563_2153128 or oryzae_NC_016616_1_2277405_2275807 or oryzae_NC_016616_1_2293022_2294641 or oryzae_NC_016616_1_2515935_2517545 or oryzae_NC_016616_1_2546241_2547905 or oryzae_NC_016616_1_2575901_2577481 or oryzae_NC_016616_1_2585637_2583976 or oryzae_NC_016616_1_261548_259941 or oryzae_NC_016616_1_2700349_2701947 or oryzae_NC_016616_1_2761531_2759774 or oryzae_NC_016616_1_3323053_3324621 or oryzae_NC_016616_1_3329487_3327883 or oryzae_NC_016616_1_3335511_3337088 or oryzae_NC_016616_1_3386298_3387947 or oryzae_NC_016616_1_3573550_3575187 or oryzae_NC_016616_1_3708806_3710398 or oryzae_NC_016616_1_748511_750118 or oryzae_NC_016616_1_909918_908320 | -
5,6,7,8-tetrahydrofolate:NADP+ oxidoreductase | NADP0 [oryzae_c] + Tetrahydrofolate0 [oryzae_c] + 0.01 oryzae_DHFR_oryzae_c upper bound [fraction_reaction] <-> H+0 [oryzae_c] + NADPH0 [oryzae_c] + Dihydrofolate0 [oryzae_c] + 0.01 oryzae_DHFR_oryzae_c lower bound [fraction_reaction] | several | 1.5.1.3, 1.5.1.4 | oryzae_NC_016616_1_1011602_1013191 or oryzae_NC_016616_1_1043063_1041465 or oryzae_NC_016616_1_1482893_1484506 or oryzae_NC_016616_1_1565517_1567100 or oryzae_NC_016616_1_1594021_1592408 or oryzae_NC_016616_1_1634315_1632723 or oryzae_NC_016616_1_1991524_1989947 or oryzae_NC_016616_1_2151563_2153128 or oryzae_NC_016616_1_2277405_2275807 or oryzae_NC_016616_1_2293022_2294641 or oryzae_NC_016616_1_2515935_2517545 or oryzae_NC_016616_1_2546241_2547905 or oryzae_NC_016616_1_2575901_2577481 or oryzae_NC_016616_1_2585637_2583976 or oryzae_NC_016616_1_261548_259941 or oryzae_NC_016616_1_2700349_2701947 or oryzae_NC_016616_1_2761531_2759774 or oryzae_NC_016616_1_3323053_3324621 or oryzae_NC_016616_1_3329487_3327883 or oryzae_NC_016616_1_3335511_3337088 or oryzae_NC_016616_1_3386298_3387947 or oryzae_NC_016616_1_3573550_3575187 or oryzae_NC_016616_1_3708806_3710398 or oryzae_NC_016616_1_748511_750118 or oryzae_NC_016616_1_909918_908320 | -
dihydrofolate:NAD+ oxidoreductase | NAD0 [oryzae_c] + Dihydrofolate0 [oryzae_c] + 0.01 oryzae_DHFOR_oryzae_c upper bound [fraction_reaction] <-> H+0 [oryzae_c] + NADH0 [oryzae_c] + Folate0 [oryzae_c] + 0.01 oryzae_DHFOR_oryzae_c lower bound [fraction_reaction] | several | 1.5.1.3, 1.5.1.4 | oryzae_NC_016616_1_1011602_1013191 or oryzae_NC_016616_1_1043063_1041465 or oryzae_NC_016616_1_1482893_1484506 or oryzae_NC_016616_1_1565517_1567100 or oryzae_NC_016616_1_1594021_1592408 or oryzae_NC_016616_1_1634315_1632723 or oryzae_NC_016616_1_1991524_1989947 or oryzae_NC_016616_1_2151563_2153128 or oryzae_NC_016616_1_2277405_2275807 or oryzae_NC_016616_1_2293022_2294641 or oryzae_NC_016616_1_2515935_2517545 or oryzae_NC_016616_1_2546241_2547905 or oryzae_NC_016616_1_2575901_2577481 or oryzae_NC_016616_1_2585637_2583976 or oryzae_NC_016616_1_261548_259941 or oryzae_NC_016616_1_2700349_2701947 or oryzae_NC_016616_1_2761531_2759774 or oryzae_NC_016616_1_3323053_3324621 or oryzae_NC_016616_1_3329487_3327883 or oryzae_NC_016616_1_3335511_3337088 or oryzae_NC_016616_1_3386298_3387947 or oryzae_NC_016616_1_3573550_3575187 or oryzae_NC_016616_1_3708806_3710398 or oryzae_NC_016616_1_748511_750118 or oryzae_NC_016616_1_909918_908320 | -
dihydrofolate:NADP+ oxidoreductase | H+0 [oryzae_c] + NADPH0 [oryzae_c] + Folate0 [oryzae_c] + 0.01 oryzae_DHFOR2_oryzae_c lower bound [fraction_reaction] -> NADP0 [oryzae_c] + Dihydrofolate0 [oryzae_c] | several | 1.5.1.3, 1.5.1.4 | oryzae_NC_016616_1_1011602_1013191 or oryzae_NC_016616_1_1043063_1041465 or oryzae_NC_016616_1_1482893_1484506 or oryzae_NC_016616_1_1565517_1567100 or oryzae_NC_016616_1_1594021_1592408 or oryzae_NC_016616_1_1634315_1632723 or oryzae_NC_016616_1_1991524_1989947 or oryzae_NC_016616_1_2151563_2153128 or oryzae_NC_016616_1_2277405_2275807 or oryzae_NC_016616_1_2293022_2294641 or oryzae_NC_016616_1_2515935_2517545 or oryzae_NC_016616_1_2546241_2547905 or oryzae_NC_016616_1_2575901_2577481 or oryzae_NC_016616_1_2585637_2583976 or oryzae_NC_016616_1_261548_259941 or oryzae_NC_016616_1_2700349_2701947 or oryzae_NC_016616_1_2761531_2759774 or oryzae_NC_016616_1_3323053_3324621 or oryzae_NC_016616_1_3329487_3327883 or oryzae_NC_016616_1_3335511_3337088 or oryzae_NC_016616_1_3386298_3387947 or oryzae_NC_016616_1_3573550_3575187 or oryzae_NC_016616_1_3708806_3710398 or oryzae_NC_016616_1_748511_750118 or oryzae_NC_016616_1_909918_908320 | -
5,6,7,8-tetrahydrofolate:NADP+ oxidoreductase | 2 H+0 [oryzae_c] + 2 NADPH0 [oryzae_c] + Folate0 [oryzae_c] + 0.01 oryzae_THFOR2_oryzae_c upper bound [fraction_reaction] -> 2 NADP0 [oryzae_c] + Tetrahydrofolate0 [oryzae_c] | several | 1.5.1.3, 1.5.1.4 | oryzae_NC_016616_1_1011602_1013191 or oryzae_NC_016616_1_1043063_1041465 or oryzae_NC_016616_1_1482893_1484506 or oryzae_NC_016616_1_1565517_1567100 or oryzae_NC_016616_1_1594021_1592408 or oryzae_NC_016616_1_1634315_1632723 or oryzae_NC_016616_1_1991524_1989947 or oryzae_NC_016616_1_2151563_2153128 or oryzae_NC_016616_1_2277405_2275807 or oryzae_NC_016616_1_2293022_2294641 or oryzae_NC_016616_1_2515935_2517545 or oryzae_NC_016616_1_2546241_2547905 or oryzae_NC_016616_1_2575901_2577481 or oryzae_NC_016616_1_2585637_2583976 or oryzae_NC_016616_1_261548_259941 or oryzae_NC_016616_1_2700349_2701947 or oryzae_NC_016616_1_2761531_2759774 or oryzae_NC_016616_1_3323053_3324621 or oryzae_NC_016616_1_3329487_3327883 or oryzae_NC_016616_1_3335511_3337088 or oryzae_NC_016616_1_3386298_3387947 or oryzae_NC_016616_1_3573550_3575187 or oryzae_NC_016616_1_3708806_3710398 or oryzae_NC_016616_1_748511_750118 or oryzae_NC_016616_1_909918_908320 | -
5,10-Methylenetetrahydrofolate:glycine hydroxymethyltransferase | H2O0 [oryzae_c] + Glycine0 [oryzae_c] + 5-10-Methylenetetrahydrofolate0 [oryzae_c] + 0.01 oryzae_GHMT_oryzae_c upper bound [fraction_reaction] <-> L-Serine0 [oryzae_c] + Tetrahydrofolate0 [oryzae_c] + 0.01 oryzae_GHMT_oryzae_c lower bound [fraction_reaction] | several | 2.1.2.1 | oryzae_NC_016616_1_1328632_1329873 | -
5,10-methylenetetrahydromethanopterin:glycine hydroxymethyltransferase | L-Serine0 + H4MPT0 -> H2O0 + Glycine0 + 5,10-Methylenetetrahydromethanopterin0 | oryzae_c | 2.1.2.1 | oryzae_NC_016616_1_1328632_1329873 | - Closed in the default model.
TMDSf | 5-10-Methylenetetrahydrofolate0 [oryzae_c] + dUMP0 [oryzae_c] + FMNH20 [oryzae_c] + 0.01 oryzae_rxn11007_oryzae_c0_oryzae_c upper bound [fraction_reaction] <-> H+0 [oryzae_c] + FMN0 [oryzae_c] + Tetrahydrofolate0 [oryzae_c] + dTMP0 [oryzae_c] + 0.01 oryzae_rxn11007_oryzae_c0_oryzae_c lower bound [fraction_reaction] | several | 2.1.1.45 | oryzae_NC_016616_1_1296649_1297440 | -
5,6,7,8-tetrahydrofolate:NAD+ oxidoreductase | 2 H+0 [oryzae_c] + 2 NADH0 [oryzae_c] + Folate0 [oryzae_c] + 0.01 oryzae_THFOR1_oryzae_c lower bound [fraction_reaction] -> 2 NAD0 [oryzae_c] + Tetrahydrofolate0 [oryzae_c] | several | 1.5.1.3, 1.5.1.4 | oryzae_NC_016616_1_1011602_1013191 or oryzae_NC_016616_1_1043063_1041465 or oryzae_NC_016616_1_1482893_1484506 or oryzae_NC_016616_1_1565517_1567100 or oryzae_NC_016616_1_1594021_1592408 or oryzae_NC_016616_1_1634315_1632723 or oryzae_NC_016616_1_1991524_1989947 or oryzae_NC_016616_1_2151563_2153128 or oryzae_NC_016616_1_2277405_2275807 or oryzae_NC_016616_1_2293022_2294641 or oryzae_NC_016616_1_2515935_2517545 or oryzae_NC_016616_1_2546241_2547905 or oryzae_NC_016616_1_2575901_2577481 or oryzae_NC_016616_1_2585637_2583976 or oryzae_NC_016616_1_261548_259941 or oryzae_NC_016616_1_2700349_2701947 or oryzae_NC_016616_1_2761531_2759774 or oryzae_NC_016616_1_3323053_3324621 or oryzae_NC_016616_1_3329487_3327883 or oryzae_NC_016616_1_3335511_3337088 or oryzae_NC_016616_1_3386298_3387947 or oryzae_NC_016616_1_3573550_3575187 or oryzae_NC_016616_1_3708806_3710398 or oryzae_NC_016616_1_748511_750118 or oryzae_NC_016616_1_909918_908320 | -

Genes: oryzae_NC_016616_1_1011602_1013191, oryzae_NC_016616_1_1043063_1041465, oryzae_NC_016616_1_1482893_1484506, oryzae_NC_016616_1_1565517_1567100, oryzae_NC_016616_1_1594021_1592408, oryzae_NC_016616_1_1634315_1632723, oryzae_NC_016616_1_1991524_1989947, oryzae_NC_016616_1_2151563_2153128, oryzae_NC_016616_1_2277405_2275807, oryzae_NC_016616_1_2293022_2294641, oryzae_NC_016616_1_2515935_2517545, oryzae_NC_016616_1_2546241_2547905, oryzae_NC_016616_1_2575901_2577481, oryzae_NC_016616_1_2585637_2583976, oryzae_NC_016616_1_261548_259941, oryzae_NC_016616_1_2700349_2701947, oryzae_NC_016616_1_2761531_2759774, oryzae_NC_016616_1_3323053_3324621, oryzae_NC_016616_1_3329487_3327883, oryzae_NC_016616_1_3335511_3337088, oryzae_NC_016616_1_3386298_3387947, oryzae_NC_016616_1_3573550_3575187, oryzae_NC_016616_1_3708806_3710398, oryzae_NC_016616_1_748511_750118, oryzae_NC_016616_1_909918_908320, oryzae_NC_016616_1_1328632_1329873, oryzae_NC_016616_1_1296649_1297440

Subsystem: dTMP de novo biosynthesis (mitochondrial)